Inorganic Ion Transport and Metabolism in Gemmiger formicilis ATCC 27749
Subsystem of EMBL GEMs Gemmiger formicilis ATCC 27749, a genome-scale metabolic model of Gemmiger formicilis ATCC 27749. It holds 24 reactions and 8 genes.
The model file names no subsystems; reactions are grouped by the subsystem or pathway that their identifiers have in BiGG, VMH, KEGG or MetaCyc, so a group may be only a fragment of its pathway.

reaction | equation | compartment | EC | gene rule | PMID
CAt6pp: Calcium / sodium antiporter (1:1) | Calcium [cytosol] + Sodium [periplasm] ⇌ Sodium [cytosol] + Calcium [periplasm] | several | - | WP_078784440.1 | -
CLt3_2pp: Chloride transport out via proton antiport (2:1) (periplasm) | H+ [cytosol] + 2 Chloride [periplasm] → 2 Chloride [cytosol] + H+ [periplasm] | several | - | WP_078785008.1 | -
FEENTERabcpp: Fe-enterobactin transport via ABC system (periplasm) | ATP [cytosol] + H2O [cytosol] + Fe-enterobactin [periplasm] → ADP [cytosol] + Fe-enterobactin [cytosol] + H+ [cytosol] + Phosphate [cytosol] | several | 3.6.3.34 | - | -
ENTERES2: Enterochelin Esterase (Fe containing) | Fe-enterobactin + 3 H2O → 3 2,3-dihydroxybenzoylserine + Fe3+ + 3 H+ | cytosol | - | - | -
FEENTERR1: Fe-enterobactin reduction (Fe(III)-unloading) | FADH2 + 2 Fe-enterobactin → 2 Enterochelin + FAD + 2 Fe2+ + 2 H+ | cytosol | - | - | -
FEENTERtex: Enterochelin transport (secretion periplasm) | Enterochelin [periplasm] + H+ [periplasm] → H+ [cytosol] + Enterochelin [extracellular space] | several | - | - | -
Kt2pp: Potassium transport in via proton symport (periplasm) | H+ [periplasm] + Potassium [periplasm] → H+ [cytosol] + Potassium [cytosol] | several | - | WP_078785369.1 | -
MG2uabcpp: Magnesium (Mg+2) ABC transporter (ubtake, periplasm) | ATP [cytosol] + H2O [cytosol] + Magnesium [periplasm] → ADP [cytosol] + H+ [cytosol] + Magnesium [cytosol] + Phosphate [cytosol] | several | 3.6.3.2 | WP_078783415.1 | -
MN2tpp: Manganese transport in via permease (no H+) | Mn2+ [periplasm] → Mn2+ [cytosol] | several | - | WP_078784512.1 | -
NH4tpp: Ammonia reversible transport (periplasm) | Ammonium [periplasm] ⇌ Ammonium [cytosol] | several | - | none (spontaneous) | -
PIuabcpp: Phosphate transport via ABC system (uptake, periplasm) | ATP [cytosol] + H2O [cytosol] + Phosphate [periplasm] → ADP [cytosol] + H+ [cytosol] + 2 Phosphate [cytosol] | several | 3.6.3.27 | - | -
SALCHS4FEabcpp: Salmochelin S4 Fe III transport via ABC system periplasm | ATP [cytosol] + H2O [cytosol] + Salmochelin-S4-Fe-III [periplasm] → ADP [cytosol] + H+ [cytosol] + Phosphate [cytosol] + Salmochelin-S4-Fe-III [cytosol] | several | - | - | -
SALCHS4FER1: Salmochelin S4 Fe III reduction Fe III unloading | FADH2 + 2 Salmochelin-S4-Fe-III → FAD + 2 Fe2+ + 2 H+ + 2 Salmochelin-S4 | cytosol | - | - | -
SALCHS4tex: Salmochelin S4 transport secretion periplasm | H+ [periplasm] + Salmochelin-S4 [periplasm] → H+ [cytosol] + Salmochelin-S4 [extracellular space] | several | - | - | -
CD2abcpp: Cadmium (Cd+2) ABC transporter (periplasm) | ATP [cytosol] + Cadmium [cytosol] + H2O [cytosol] → ADP [cytosol] + H+ [cytosol] + Phosphate [cytosol] + Cadmium [periplasm] | several | 3.6.3.46 | ACDE48_RS09190 [WP_078783259_1] | -
CD2tpp: Cadmium (+2) transport in via permease (no H+) | Cadmium [periplasm] → Cadmium [cytosol] | several | - | WP_078784512.1 | -
COBALT2abcpp: Cobalt (Co+2) ABC transporter (periplasm) | ATP [cytosol] + Co2+ [cytosol] + H2O [cytosol] → ADP [cytosol] + H+ [cytosol] + Phosphate [cytosol] + Co2+ [periplasm] | several | - | ACDE48_RS09190 [WP_078783259_1] | -
COBALT2tpp: Cobalt transport in via permease (no H+) | Co2+ [periplasm] → Co2+ [cytosol] | several | - | WP_078784512.1 | -
CU2abcpp: Copper (Cu+2) ABC transporter (periplasm) | ATP [cytosol] + Cu2+ [cytosol] + H2O [cytosol] → ADP [cytosol] + H+ [cytosol] + Phosphate [cytosol] + Cu2+ [periplasm] | several | 3.6.3.4 | ACDE48_RS09190 [WP_078783259_1] or WP_078784350.1 | -
CU2tpp: Copper transport in via permease (no H+) | Cu2+ [periplasm] → Cu2+ [cytosol] | several | - | WP_078784512.1 | -
NI2abcpp: Nickle (Ni+2) ABC transporter (periplasm) | ATP [cytosol] + H2O [cytosol] + Nickel [cytosol] → ADP [cytosol] + H+ [cytosol] + Phosphate [cytosol] + Nickel [periplasm] | several | 3.6.3.24 | ACDE48_RS09190 [WP_078783259_1] | -
NI2tpp: Nickel (+2) transport in via permease (no H+) | Nickel [periplasm] → Nickel [cytosol] | several | - | - | -
ZN2abcpp: Zinc (Zn+2) ABC transporter, efflux (periplasm) | ATP [cytosol] + H2O [cytosol] + Zinc [cytosol] → ADP [cytosol] + H+ [cytosol] + Phosphate [cytosol] + Zinc [periplasm] | several | 3.6.3.5 | ACDE48_RS09190 [WP_078783259_1] or WP_078783260.1 | -
ZN2tpp: Zinc transport in via permease (no H+) | Zinc [periplasm] → Zinc [cytosol] | several | - | WP_078784512.1 | -